Rectum.out.p_ctg.gfa.seq.fa.len.linear.fa.bin.313 (ParkinsonLab/ChickenGIT_modeling): glyoxylate cycle
Organism: an organism or community that the file does not name
7 reactions and 1 gene.

1. citrate hydroxymutase, EC 4.2.1.3, 4.2.1.4
   Citrate ⇌ Isocitrate  (cytosol)
   Genes: Rectum_out_p_ctg_gfa_seq_fa_len_linear_f_588561_586654

2. isocitrate hydro-lyase (cis-aconitate-forming), EC 4.2.1.3, 4.2.1.4
   Isocitrate ⇌ H2O + cis-Aconitate  (cytosol)
   Genes: Rectum_out_p_ctg_gfa_seq_fa_len_linear_f_588561_586654

3. citrate hydro-lyase (cis-aconitate-forming), EC 4.2.1.3, 4.2.1.4
   Citrate ⇌ H2O + cis-Aconitate  (cytosol)
   Genes: Rectum_out_p_ctg_gfa_seq_fa_len_linear_f_588561_586654

4. isocitrate hydro-lyase (cis-aconitate-forming), EC 4.2.1.3, 4.2.1.4
   D-threo-Isocitric acid ⇌ H2O + cis-Aconitate  (cytosol)
   Genes: Rectum_out_p_ctg_gfa_seq_fa_len_linear_f_588561_586654

5. isocitrate hydro-lyase (cis-aconitate-forming), EC 4.2.1.3, 4.2.1.4
   D-erythro-Isocitric acid ⇌ H2O + cis-Aconitate  (cytosol)
   Genes: Rectum_out_p_ctg_gfa_seq_fa_len_linear_f_588561_586654

6. citrate hydroxymutase, EC 4.2.1.3, 4.2.1.4
   Citrate ⇌ D-threo-Isocitric acid  (cytosol)
   Genes: Rectum_out_p_ctg_gfa_seq_fa_len_linear_f_588561_586654

7. citrate hydroxymutase, EC 4.2.1.3, 4.2.1.4
   Citrate ⇌ D-erythro-Isocitric acid  (cytosol)
   Genes: Rectum_out_p_ctg_gfa_seq_fa_len_linear_f_588561_586654